Organism: Saccharomyces cerevisiae S288C
Source: YMDB

Proteins:
Probable 1-acyl-sn-glycerol-3-phosphate acyltransferase (SLC1, YDL052C, P33333); Glycerol-3-phosphate O-acyltransferase 1 (GPT1, YBL011W, P32784); Glycerol-3-phosphate O-acyltransferase 2 (GPT2, YKR067W, P36148); Lysophospholipid acyltransferase (ALE1, YOR175C, Q08548); CDP-diacylglycerol--glycerol-3-phosphate 3-phosphatidyltransferase (PGS1, YCL004W, P25578); Phosphatidate cytidylyltransferase (CDS1, YBR029C, P38221); Cardiolipin synthase (CRD1, YDL142C, Q07560); Lipase 5 (TGL5, YOR081C, Q12043); Lipase 4 (TGL4, YKR089C, P36165); Phosphatidylglycerophosphatase GEP4, mitochondrial (GEP4, YHR100C, P38812); Taz1p (N1NWI7); Cld1p (N1P9W4); Mitochondrial distribution and morphology protein 35 (MDM35, YKL053C-A, O60200); Mitochondrial distribution and morphology protein 10 (MDM10, YAL010C, P18409); Maintenance of mitochondrial morphology protein 1 (MMM1, YLL006W, P41800); Mitochondrial distribution and morphology protein 34 (MDM34, YGL219C, P53083); Phosphatidate cytidylyltransferase, mitochondrial (TAM41, YGR046W, P53230); Protein UPS1, mitochondrial (UPS1, YLR193C, Q05776); Lysophosphatidic acid:oleoyl-CoA acyltransferase 1 (LOA1, YPR139C, Q06508); Mitochondrial distribution and morphology protein 12 (MDM12, YOL009C, Q92328)

Metabolites:
Coenzyme A; Glycerol 3-phosphate; Pyrophosphate; LPA(16:0/0:0); Cytidine triphosphate; Palmityl-CoA; Dihydroxyacetone phosphate; Cytidine monophosphate; NADPH; NADP; hexadec-2-enoyl-CoA; palmitoyl-CoA; hydron; water; phosphate; PA(16:0/16:1(9Z)); CL(10:0/14:0/18:1(9Z)/28:1(9Z)); 1-MLCL(0:0/10:0/14:0/18:1(9Z)); 2-MLCL(10:0/14:0/18:1(9Z)/0:0); CDP-DG(10:0/14:0); CDP-DG(18:1(9Z)/28:1(9Z)); PA(10:0/14:0); PGP(16:0/16:0); PG(16:0/16:0); Glycerone phosphate

Reactions of these enzymes among the pathway's metabolites:
1. PA(10:0/14:0) + Hydrogen Ion + Cytidine triphosphate => Pyrophosphate + CDP-DG(10:0/14:0); enzyme: Phosphatidate cytidylyltransferase (CDS1), Phosphatidate cytidylyltransferase, mitochondrial (TAM41)
2. CDP-DG(10:0/14:0) + Glycerol 3-phosphate => PGP(16:0/16:0) + Hydrogen Ion + Cytidine monophosphate; enzyme: CDP-diacylglycerol--glycerol-3-phosphate 3-phosphatidyltransferase (PGS1)
3. PGP(16:0/16:0) + water => phosphate + PG(16:0/16:0); enzyme: Phosphatidylglycerophosphatase GEP4, mitochondrial (GEP4)
4. PG(16:0/16:0) + CDP-DG(18:1(9Z)/28:1(9Z)) => Cytidine monophosphate + Hydrogen Ion + CL(10:0/14:0/18:1(9Z)/28:1(9Z)); enzyme: Cardiolipin synthase (CRD1)
5. CL(10:0/14:0/18:1(9Z)/28:1(9Z)) => 1-MLCL(0:0/10:0/14:0/18:1(9Z)); enzyme: Cld1p (N1P9W4)
6. 2-MLCL(10:0/14:0/18:1(9Z)/0:0) => CL(10:0/14:0/18:1(9Z)/28:1(9Z)); enzyme: Taz1p (N1NWI7)

Pathway: Cardiolipin Biosynthesis CL(10:0/14:0/18:1(9Z)/28:1(9Z)) (PW004184)